Nucleotide sugar metabolism in Campylobacter jejuni subsp jejuni 2008 831
Subsystem of AGORA2 Campylobacter jejuni subsp jejuni 2008 831, a genome-scale metabolic model of Campylobacter jejuni subsp jejuni 2008 831, version 2.01. It holds 6 reactions and 9 genes.

1. GTP:alpha-D-glucose-1-phosphate guanylyltransferase
   D-Glucose 1-phosphate + GTP + H+ => GDP-glucose + Diphosphate  (cytosol)
   Genes: CJE161_RS00795 or WP_002860776.1

2. CDP-3,6-dideoxy-D-glucose 2-epimerase
   CDP-3,6-dideoxy-D-glucose <=> CDP-3,6-dideoxy-D-mannose  (cytosol)
   Genes: WP_002858400.1 or CJE161_RS01745 or WP_002811473.1 or CJE161_RS01975

3. ADP:glucose-1-phosphate adenylyltransferase
   ADP + D-Glucose 1-phosphate + H+ <=> ADP alpha-D-glucoside(2-) + phosphate  (cytosol)
   Genes: WP_002851486.1

4. Glucose-1-Phosphate Thymidylyltransferase, EC 2.7.7.24
   dTTP + D-Glucose 1-phosphate + H+ => dTDP-glucose(2-) + Diphosphate  (cytosol)

5. DTDPglucose 4, 6-Dehydratase, EC 4.2.1.46
   dTDP-glucose(2-) => dTDP-4-dehydro-6-deoxy-alpha-D-glucose(2-) + H2O  (cytosol)

6. ADP:D-ribose-5-phosphate adenylyltransferase
   ADP + H+ + alpha-D-Ribose 5-phosphate <=> ADPribose + phosphate  (cytosol)
   Genes: WP_002874993.1 or CJE161_RS04715